Base excision repair - Streptomyces noursei NK660
KEGG pathway salu03410
Organism: Streptomyces noursei NK660 (Prokaryotes > Bacteria > Actinomycetota > Streptomyces)
The steps and any description are KEGG's general ones. This genome's genes are matched to them by orthology.
Class: Genetic Information Processing > Replication and repair

Base excision repair (BER) is the predominant DNA damage repair pathway for the processing of small base lesions, derived from oxidation and alkylation damages. BER is normally defined as DNA repair initiated by lesion-specific DNA glycosylases and completed by either of the two sub-pathways: short-patch BER where only one nucleotide is replaced and long-patch BER where 2-13 nucleotides are replaced. Each sub-pathway of BER relies on the formation of protein complexes that assemble at the site of the DNA lesion and facilitate repair in a coordinated fashion. This process of complex formation appears to provide an increase in specificity and efficiency to the BER pathway, thereby facilitating the maintenance of genome integrity by preventing the accumulation of highly toxic repair intermediates.

## Genes
- DC74_4487: endonuclease III [K10773; EC 3.2.2.-, 4.2.99.18]
- DC74_7008: uracil-DNA glycosylase [K03648; EC 3.2.2.27]
- DC74_1561: uracil-DNA glycosylase [K03648; EC 3.2.2.27]
- DC74_4612: adenine glycosylase [K03575; EC 3.2.2.31]
- DC74_2290: 3-methyladenine DNA glycosylase [K03652; EC 3.2.2.21]
- DC74_5704: formamidopyrimidine-DNA glycosylase [K10563; EC 3.2.2.23, 4.2.99.18]
- DC74_3148: endonuclease VIII and DNA N-glycosylase with an AP lyase activity [K05522; EC 3.2.2.-, 4.2.99.18]
- DC74_5843: endonuclease VIII and DNA N-glycosylase with an AP lyase activity [K05522; EC 3.2.2.-, 4.2.99.18]
- DC74_8135: Ada regulatory protein AlkA [K13529; EC 3.2.2.21]
- DC74_6474: ADA-like regulatory protein [K13529; EC 3.2.2.21]
- DC74_7318: ADA-like regulatory protein [K13529; EC 3.2.2.21]
- DC74_5287: DNA-3-methyladenine glycosylase I [K01246; EC 3.2.2.20]
- DC74_7203: G/U mismatch-specific DNA glycosylase [K03649; EC 3.2.2.28]
- DC74_7462: uracil-DNA glycosylase [K21929; EC 3.2.2.27]
- DC74_3614: exodeoxyribonuclease [K01142; EC 3.1.11.2]
- DC74_6437: exonuclease [K01142; EC 3.1.11.2]
- DC74_2596: endonuclease IV [K01151; EC 3.1.21.2]
- DC74_2471: DNA polymerase I [K02335; EC 2.7.7.7]
- DC74_5619: NAD-dependent DNA ligase LigA [K01972; EC 6.5.1.2]
